EMBL GEMs Kluyvera cryocrescens NBRC 102467: Glycine and Serine Metabolism
Organism: Kluyvera cryocrescens NBRC 102467
13 reactions and 19 genes.
The model file names no subsystems; reactions are grouped by the subsystem or pathway that their identifiers have in BiGG, VMH, KEGG or MetaCyc, so a group may be only a fragment of its pathway.

1. D-serine dehydrogenase (DSERDHr)
   NADP+ + D-Serine ⇌ 2-Aminomalonate semialdehyde + H+ + NADPH  (cytosol)
   Genes: ydfG

2. L-serine dehydrogenase (LSERDHr), EC 1.1.1.276
   NADP+ + L-Serine ⇌ 2-Aminomalonate semialdehyde + H+ + NADPH  (cytosol)
   Genes: ydfG or KCR01S_RS20075

3. Glycerate kinase (GLYCK2), EC 2.7.1.31
   ATP + (R)-Glycerate → D-Glycerate 2-phosphate + ADP + H+  (cytosol)
   Genes: garK or KCR01S_RS13145

4. Phosphoglycerate dehydrogenase (PGCD), EC 1.1.1.95
   3-Phospho-D-glycerate + NAD+ → 3-Phosphohydroxypyruvate + H+ + NADH  (cytosol)
   Genes: serA

5. Phosphoserine transaminase (PSERT), EC 2.6.1.52
   3-Phosphohydroxypyruvate + L-Glutamate → 2-Oxoglutarate + O-Phospho-L-serine  (cytosol)
   Genes: serC

6. Phosphoserine phosphatase (L-serine) (PSP_L), EC 3.1.3.3
   H2O + O-Phospho-L-serine → Phosphate + L-Serine  (cytosol)
   Genes: yrfG or serB

7. Glycine hydroxymethyltransferase, reversible (GHMT2r), EC 2.1.2.1
   L-Serine + 5,6,7,8-Tetrahydrofolate ⇌ Glycine + H2O + 5,10-Methylenetetrahydrofolate  (cytosol)
   Genes: glyA

8. Glycine C-acetyltransferase (GLYAT), EC 2.3.1.37
   Acetyl-CoA + Glycine ⇌ L-2-Amino-3-oxobutanoate + CoA  (cytosol)
   Genes: kbl

9. L-serine deaminase (SERD_L), EC 4.3.1.19
   L-Serine → Ammonium + Pyruvate  (cytosol)
   Genes: sdaA or KCR01S_RS07695 or KCR01S_RS13100 or ilvA or tnaA or (sdaA and KCR01S_RS13100)

10. Phospho-L-serine phosphatase (periplasmic) (PSP_Lpp), EC 3.1.3.3
   H2O + O-Phospho-L-serine → Phosphate + L-Serine  (periplasm)
   Genes: aphA

11. Sarcosine oxidase (SARCOX), EC 1.5.3.1
   H2O + O2 + Sarcosine → Formaldehyde + Glycine + Hydrogen peroxide  (cytosol)
   Genes: solA

12. D-serine deaminase (SERD_D), EC 4.3.1.18
   D-Serine → Ammonium + Pyruvate  (cytosol)
   Genes: dsdA

13. L-threonine dehydrogenase (THRD), EC 1.1.1.103
   NAD+ + L-Threonine → L-2-Amino-3-oxobutanoate + H+ + NADH  (cytosol)
   Genes: tdh

Genes: ydfG, glyA, kbl, garK, KCR01S_RS13145, KCR01S_RS20075, serA, serC, yrfG, serB, aphA, solA, dsdA, sdaA, KCR01S_RS07695, KCR01S_RS13100, ilvA, tnaA, tdh